AGORA2 Staphylococcus aureus subsp aureus 06BA18369: Folate metabolism
Organism: Staphylococcus aureus subsp aureus 06BA18369
24 reactions and 18 genes.

- chorismate + L-glutamine → 4-amino-4-deoxychorismate + L-glutamate in the cytosol. 4-amino-4-deoxychorismate synthase (EC 2.6.1.85), encoded by 1216363.3.749_21.peg or 1216363.3.750_22.peg.
- 4-amino-4-deoxychorismate → 4-Aminobenzoate + H+ + Pyruvate in the cytosol. 4-aminobenzoate synthase (EC 4.1.3.38), encoded by 1216363.3.750_22.peg or 1216363.3.751.peg.
- 2-Amino-4-hydroxy-6-hydroxymethyl-7,8-dihydropteridine + 4-Aminobenzoate → Dihydropteroate + H2O in the cytosol. dihydropteroate synthase (EC 2.5.1.15), encoded by B318_RS0102930.
- ATP + Dihydropteroate + L-glutamate → ADP + 7,8-Dihydrofolate + H+ + phosphate in the cytosol. dihydrofolate synthase (EC 6.3.2.12), encoded by 1216363.3.1662_11_19.peg.
- 7,8-Dihydrofolate + NADP+ ⇌ Folate + NADPH in the cytosol. dihydrofolate reductase (EC 1.5.1.3), encoded by B318_RS0107720.
- 7,8-Dihydrofolate + H+ + NADPH ⇌ NADP+ + 5,6,7,8-Tetrahydrofolate in the cytosol. Dihydrofolate Reductase (EC 1.5.1.3), encoded by 1216363.3.1432_12.peg.
- ATP + L-glutamate + 5,6,7,8-Tetrahydrofolate → ADP + H+ + phosphate + Tetrahydrofolyl-[Glu](2) in the cytosol. TetrahydrofolateL-glutamate gamma-ligase (ADP-forming) (EC 6.3.2.17), encoded by 1216363.3.1662_11_19.peg.
- ATP + Formate + 5,6,7,8-Tetrahydrofolate → 10-Formyltetrahydrofolate + ADP + phosphate in the cytosol. Formate-Tetrahydrofolate Ligase (EC 6.3.2.17), encoded by B318_RS0109335.
- 10-Formyltetrahydrofolate + ATP + 4 L-glutamate → 10-formyltetrahydrofolate-[Glu](5) + ADP + 3 H2O + H+ + phosphate in the cytosol. Folylpolyglutamate Synthetase (10Fthf) (EC 6.3.2.17), encoded by B318_RS0108950 and B318_RS0108950.
- H2O + 5,10-Methenyltetrahydrofolate ⇌ 10-Formyltetrahydrofolate + H+ in the cytosol. Methenyltetrahydrofolate Cyclohydrolase (EC 3.5.4.9), encoded by B318_RS0109335 or (B318_RS0105635 and B318_RS0105635).
- 2-Amino-4-hydroxy-6-hydroxymethyl-7,8-dihydropteridine diphosphate + 4-Aminobenzoate → Dihydropteroate + Diphosphate in the cytosol. dihydropteroate synthase (EC 2.5.1.15), encoded by 1216363.3.552.peg.
- 7,8-dihydroneopterin 3-triphosphate(4-) + 3 H2O → Dihydroneopterin + 2 H+ + 3 phosphate in the cytosol. alkaline phosphatase (Dihydroneopterin) (EC 3.1.3.1), encoded by B318_RS0114310.
- Dihydroneopterin → 2-Amino-4-hydroxy-6-hydroxymethyl-7,8-dihydropteridine + glycolaldehyde in the cytosol. dihydroneopterin aldolase (EC 4.1.2.25), encoded by 1216363.3.553_7.peg.
- 2-Amino-4-hydroxy-6-hydroxymethyl-7,8-dihydropteridine + ATP → 2-Amino-4-hydroxy-6-hydroxymethyl-7,8-dihydropteridine diphosphate + AMP + H+ in the cytosol. 2-amino-4-hydroxy-6-hydroxymethyldihydropteridine diphosphokinase (EC 2.7.6.3), encoded by 1216363.3.554.peg.
- meso-2,6-Diaminoheptanedioate + H2O + NADP+ ⇌ H+ + L-2-Amino-6-oxopimelate + NADPH + Ammonium in the cytosol. Meso-diaminopimelate D-dehydrogenase (EC 1.4.1.16), encoded by 1216363.3.1407.peg.
- 7,8-dihydroneopterin 3-triphosphate(4-) + H2O → Dihydroneopterin monophosphate + H+ + Diphosphate in the cytosol. Dihydroneopterin triphosphate pyrophosphatase (EC 3.6.1.-), no gene assigned.
- Dihydroneopterin monophosphate + H2O → Dihydroneopterin + phosphate in the cytosol. Dihydroneopterin monophosphate dephosphorylase (EC 3.6.1.-), no gene assigned.
- 5-formyltetrahydrofolate(2-) + ATP → ADP + 5,10-Methenyltetrahydrofolate + phosphate in the cytosol. 5-Formethyltetrahydrofolate Cyclo-Ligase (EC 6.3.3.2), encoded by B318_RS0108400.
- 5,10-Methylenetetrahydrofolate + NADP+ ⇌ 5,10-Methenyltetrahydrofolate + NADPH in the cytosol. Methylenetetrahydrofolate Dehydrogenase (NADP) (EC 1.5.1.5), encoded by B318_RS0105635 and B318_RS0105635.
- 5-Methyltetrahydrofolate + NADP+ ⇌ 2 H+ + 5,10-Methylenetetrahydrofolate + NADPH in the cytosol. methylenetetrahydrofolate reductase NADPH2 (EC 1.5.1.20), encoded by B318_RS0102215.
- GTP + H2O → Formamidopyrimidine nucleoside triphosphate in the cytosol. GTP 7, 8-8, 9-Dihydrolase (EC 3.5.4.16), encoded by B318_RS0103265.
- Formamidopyrimidine nucleoside triphosphate + H2O → 2,5-Diaminopyrimidine nucleoside triphosphate + Formate + H+ in the cytosol. Formamidopyrimidine Nucleoside Triphosphate 7, 8-8, 9-Dihydrolase (EC 3.5.4.16), encoded by B318_RS0103265.
- 2,5-Diaminopyrimidine nucleoside triphosphate → 2,5-Diamino-6-(5-triphosphoryl-3,4-trihydroxy-2-oxopentyl)- amino-4-oxopyrimidine in the cytosol. GTP 7, 8-8, 9-Dihydrolase (EC 3.5.4.16), encoded by B318_RS0103265.
- 7,8-dihydroneopterin 3-triphosphate(4-) + H2O → 2,5-Diamino-6-(5-triphosphoryl-3,4-trihydroxy-2-oxopentyl)- amino-4-oxopyrimidine in the cytosol. 2-Amino-4-Hydroxy-6- (Erythro-1, 2, 3-Trihydroxypropyl) Dihydropteridine Triphosphate 7, 8-8, 9-Dihydrolase (EC 3.5.4.16), encoded by B318_RS0103265.